Lactobacillus oryzae JCM 18671 (Tjmoutinho/Lactobacillus): Limonene and pinene degradation
Organism: Secundilactobacillus oryzae JCM 18671
3 reactions and 2 genes.
The model file names no subsystems; reactions are grouped by the subsystem or pathway that their identifiers have in BiGG, VMH, KEGG or MetaCyc, so a group may be only a fragment of its pathway.

- NAD + Perillyl alcohol <=> NADH + H+ + Perillaldehyde in the cytosol. Perillyl-alcohol:NAD+ oxidoreductase (EC 1.1.1.144), encoded by 1291743_._3_._peg_._229.
- H2O + NAD + trans-2-Methyl-5-isopropylhexa-2,5-dienal <=> NADH + 2 H+ + trans-2-Methyl-5-isopropylhexa-2,5-dienoic acid in the cytosol. trans-2-Methyl-5-isopropylhexa-2,5-dienal dehydrogenase (EC 1.2.1.-), encoded by 1291743_._3_._peg_._1093.
- H2O + NAD + cis-2-Methyl-5-isopropylhexa-2,5-dienal <=> NADH + 2 H+ + cis-2-Methyl-5-isopropylhexa-2,5-dienoic acid in the cytosol. cis-2-Methyl-5-isopropylhexa-2,5-dienal dehydrogenase (EC 1.2.1.-), encoded by 1291743_._3_._peg_._1093.